# Cardiolipin Biosynthesis CL(15:0/19:0/i-19:0/25:0) (SMP0662612)

Organism: Rattus norvegicus
Category: Metabolite Pathway / Metabolic
Propagated by homology from SMP0222096

## Summary
Cardiolipin (CL) is an important component of the inner mitochondrial membrane where it constitutes about 20% of the total lipid composition. It is essential for the optimal function of numerous enzymes that are involved in mitochondrial energy metabolism (Wikipedia). Cardiolipin biosynthesis occurs mainly in the mitochondria, but there also exists an alternative synthesis route for CDP-diacylglycerol that takes place in the endoplasmic reticulum. This second route may supplement this pathway. All membrane-localized enzymes are coloured dark green in the image. First, dihydroxyacetone phosphate (or glycerone phosphate) from glycolysis is used by the cytosolic enzyme glycerol-3-phosphate dehydrogenase [NAD(+)] to synthesize sn-glycerol 3-phosphate. Second, the mitochondrial outer membrane enzyme glycerol-3-phosphate acyltransferase esterifies an acyl-group to the sn-1 position of sn-glycerol 3-phosphate to form 1-acyl-sn-glycerol 3-phosphate (lysophosphatidic acid or LPA). Third, the enzyme 1-acyl-sn-glycerol-3-phosphate acyltransferase converts LPA into phosphatidic acid (PA or 1,2-diacyl-sn-glycerol 3-phosphate) by esterifying an acyl-group to the sn-2 position of the glycerol backbone. PA is then transferred to the inner mitochondrial membrane to continue cardiolipin synthesis. Fourth, magnesium-dependent phosphatidate cytidylyltransferase catalyzes the conversion of PA into CDP-diacylglycerol. Fifth, CDP-diacylglycerol--glycerol-3-phosphate 3-phosphatidyltransferase synthesizes phosphatidylglycerophosphate (PGP). Sixth, phosphatidylglycerophosphatase and protein-tyrosine phosphatase dephosphorylates PGP to form phosphatidylglycerol (PG). Last, cardiolipin synthase catalyzes the synthesis of cardiolipin by transferring a phosphatidyl group from a second CDP-diacylglycerol to PG. It requires a divalent metal cation cofactor.

## References
PMID 15057822, PMID 22673903, PMID 15489334, PMID 15632090